Terpenoid backbone biosynthesis in Streptococcus pneumoniae 2070531
Subsystem of AGORA2 Streptococcus pneumoniae 2070531, a genome-scale metabolic model of Streptococcus pneumoniae 2070531, version 2.01. It holds 9 reactions and 1 gene.

- Glyceraldehyde 3-phosphate + H+ + Pyruvate → CO2 + 1-deoxy-D-xylulose 5-phosphate in the cytosol. 1-deoxy-D-xylulose 5-phosphate synthase (EC 4.1.3.37), no gene assigned. MetaNetX MNXR55306.
- 1-deoxy-D-xylulose 5-phosphate + H+ + NADPH → 2-C-methyl-D-erythritol 4-phosphate + NADP+ in the cytosol. 1-deoxy-D-xylulose reductoisomerase (EC 1.1.1.267), no gene assigned.
- 2-C-methyl-D-erythritol 4-phosphate + CTP + H+ → 4-(cytidine 5-diphospho)-2-C-methyl-D-erythritol + Diphosphate in the cytosol. 2-C-methyl-D-erythritol 4-phosphate cytidylyltransferase (EC 2.7.7.60), encoded by AMCSP14_RS08940. MetaNetX MNXR69431.
- 4-(cytidine 5-diphospho)-2-C-methyl-D-erythritol + ATP → 2-phospho-4-(cytidine 5-diphospho)-2-C-methyl-D-erythritol + ADP + H+ in the cytosol. 4-(cytidine 5-diphospho)-2-C-methyl-D-erythritol kinase (EC 2.7.1.148), no gene assigned. MetaNetX MNXR1102.
- 2-phospho-4-(cytidine 5-diphospho)-2-C-methyl-D-erythritol → 2-C-methyl-D-erythritol 2,4-cyclodiphosphate + CMP in the cytosol. 2-C-methyl-D-erythritol 2,4-cyclodiphosphate synthase (EC 4.6.1.12), no gene assigned. MetaNetX MNXR3474.
- 2-C-methyl-D-erythritol 2,4-cyclodiphosphate + NADH → 1-hydroxy-2-methyl-2-(E)-butenyl 4-diphosphate + H2O + NAD+ in the cytosol. 2C-methyl-D-erythritol 2,4 cyclodiphosphate dehydratase (EC 1.17.7.1), no gene assigned. MetaNetX MNXR55700.
- 1-hydroxy-2-methyl-2-(E)-butenyl 4-diphosphate + H+ + NADH → Dimethylallyl diphosphate + H2O + NAD+ in the cytosol. 1-hydroxy-2-methyl-2-(E)-butenyl 4-diphosphate reductase (dmpp) (EC 1.17.1.2), no gene assigned. MetaNetX MNXR68731.
- Farnesyl diphosphate + 4 Isopentenyl diphosphate → all-trans-Heptaprenyl diphosphate + 4 Diphosphate in the cytosol. prenyl transferase (EC 2.5.1.30), no gene assigned.
- all-trans-Heptaprenyl diphosphate + Isopentenyl diphosphate → all-trans-Octaprenyl diphosphate + Diphosphate in the cytosol. all-trans-Heptaprenyltransferase (EC 2.5.1.90), no gene assigned. MetaNetX MNXR74518.